Lactobacillus reuteri strain IRT (Tjmoutinho/Lactobacillus): Pyruvate metabolism
Organism: Limosilactobacillus reuteri
7 reactions and 14 genes.
The model file names no subsystems; reactions are grouped by the subsystem or pathway that their identifiers have in BiGG, VMH, KEGG or MetaCyc, so a group may be only a fragment of its pathway.

reaction | equation | compartment | EC | gene rule | PMID
rxn00146_c: (R)-Lactate:ferricytochrome-c 2-oxidoreductase | 2 Cytochrome c3+ + D-Lactate <=> Pyruvate + 2 H+ + 2 Cytochrome c2+ | cytosol | 1.1.2.4 | 1598_.SBML_DOT__peg_._1670 or 1598_.SBML_DOT__peg_._1731 or 1598_.SBML_DOT__peg_._45 or 1598_.SBML_DOT__peg_._721 | -
rxn00500_c: (R)-Lactate:NAD+ oxidoreductase | NAD + D-Lactate <=> NADH + Pyruvate + H+ | cytosol | 1.1.1.28 | (1598_.SBML_DOT__peg_._1670 or 1598_.SBML_DOT__peg_._1731 or 1598_.SBML_DOT__peg_._45 or 1598_.SBML_DOT__peg_._721) or (1598_.SBML_DOT__peg_._1670 or 1598_.SBML_DOT__peg_._1731 or 1598_.SBML_DOT__peg_._45 or 1598_.SBML_DOT__peg_._721) | -
rxn00145_c: (S)-Lactate:ferricytochrome-c 2-oxidoreductase | 2 Cytochrome c3+ + L-Lactate <=> Pyruvate + 2 H+ + 2 Cytochrome c2+ | cytosol | 1.1.2.3 | 1598_.SBML_DOT__peg_._1302 or 1598_.SBML_DOT__peg_._1423 or 1598_.SBML_DOT__peg_._1953 or 1598_.SBML_DOT__peg_._206 or 1598_.SBML_DOT__peg_._758 or 1598_.SBML_DOT__peg_._955 | -
rxn00162_c: oxaloacetate carboxy-lyase (pyruvate-forming) | Oxaloacetate + H+ => CO2 + Pyruvate | cytosol | 1.1.1.38, 1.1.1.40, 4.1.1.112 | 1598_.SBML_DOT__peg_._963 | -
rxn00159_c: (S)-malate:NAD+ oxidoreductase (decarboxylating) | NAD + L-Malate => NADH + CO2 + Pyruvate | cytosol | 1.1.1.38, 1.1.1.39 | 1598_.SBML_DOT__peg_._1564 | -
rxn00230_c: diphosphate:acetate phosphotransferase | PPi + Acetate <=> Phosphate + Acetylphosphate | cytosol | 2.7.2.12 | 1598_.SBML_DOT__peg_._453 | -
rxn00542_c: (S)-lactate acetaldehyde-lyase (formate-forming) | L-Lactate <=> Formate + Acetaldehyde | cytosol | 4.1.2.36 | 1598_.SBML_DOT__peg_._119 | -

Genes: 1598_.SBML_DOT__peg_._1670, 1598_.SBML_DOT__peg_._1731, 1598_.SBML_DOT__peg_._45, 1598_.SBML_DOT__peg_._721, 1598_.SBML_DOT__peg_._963, 1598_.SBML_DOT__peg_._1302, 1598_.SBML_DOT__peg_._1423, 1598_.SBML_DOT__peg_._1953, 1598_.SBML_DOT__peg_._206, 1598_.SBML_DOT__peg_._758, 1598_.SBML_DOT__peg_._955, 1598_.SBML_DOT__peg_._1564, 1598_.SBML_DOT__peg_._453, 1598_.SBML_DOT__peg_._119